One subsystem of AGORA2 Escherichia coli KTE222, a genome-scale metabolic model of Escherichia coli KTE222, version 2.01: 3 reactions and 2 genes.

1. 3-Hydroxy-OPC4-CoA :NAD+ Oxidoreductase
   3-Hydroxy-OPC4-CoA + NAD+ <=> 3-Oxo-OPC4-CoA + H+ + NADH  (cytosol)
   Genes: A17I_RS16235 or A17I_RS01545

2. 3-Hydroxy-OPC6-CoA:NAD+ Oxidoreductase
   3-Hydroxy-OPC6-CoA + NAD+ <=> 3-Oxo-OPC6-CoA + H+ + NADH  (cytosol)
   Genes: A17I_RS01545 or A17I_RS16235

3. 3-Hydroxy-OPC8-CoA:NAD+ Oxidoreductase
   3-Hydroxy-OPC8-CoA + NAD+ <=> 3-Oxo-OPC8-CoA + H+ + NADH  (cytosol)
   Genes: A17I_RS01545 or A17I_RS16235

Subsystem: Fatty acid biosynthesis